Fatty Acid Degradation in Limosilactobacillus mucosae
Subsystem of Lactobacillus mucosae strain KHPC15 (Tjmoutinho/Lactobacillus), a genome-scale metabolic model of Limosilactobacillus mucosae. It holds 3 reactions and 7 genes.
The model file names no subsystems; reactions are grouped by the subsystem or pathway that their identifiers have in BiGG, VMH, KEGG or MetaCyc, so a group may be only a fragment of its pathway.

1. (S)-3-Hydroxybutanoyl-CoA:NAD+ oxidoreductase, EC 1.1.1.211, 1.1.1.35
   NAD + (S)-3-Hydroxybutyryl-CoA <-> NADH + H+ + Acetoacetyl-CoA  (cytosol)
   Genes: 97478_._22_._peg_._470 or 97478_._22_._peg_._470

2. Acetyl-CoA:acetyl-CoA C-acetyltransferase, EC 2.3.1.9
   2 Acetyl-CoA <-> CoA + Acetoacetyl-CoA  (cytosol)
   Genes: 97478_._22_._peg_._664 or 97478_._22_._peg_._664

3. primary_alcohol:NAD+ oxidoreductase, EC 1.1.1.1, 1.1.1.71
   NAD + 1-Alcohol <-> NADH + H+ + RCHO  (cytosol)
   Genes: 97478_._22_._peg_._1251 or 97478_._22_._peg_._1442 or 97478_._22_._peg_._309 or 97478_._22_._peg_._535 or 97478_._22_._peg_._905